A KEGG organism pathway
Organism: Capnocytophaga sp. oral taxon 902 (Prokaryotes > Bacteria > Bacteroidota > Capnocytophaga)
Projected from a reference pathway through KEGG orthologs, so not all of it need apply to this organism.

[Reactions]
  Daidzin => Daidzein. Daidzin + H2O <=> Daidzein + beta-D-Glucose (R13051, EC 3.2.1.21). Catalysed by beta-glucosidase: HW278_03520, HW278_05650, bglX (HW278_06915), HW278_07440.
  Genistin => Genistein. Genistin + H2O <=> Genistein + beta-D-Glucose (R13052, EC 3.2.1.21). Catalysed by beta-glucosidase: HW278_03520, HW278_05650, bglX, HW278_07440.
  Isoquercitrin => Quercetin. Isoquercitrin + H2O <=> Quercetin + beta-D-Glucose (R13065, EC 3.2.1.21). Catalysed by beta-glucosidase: HW278_03520, HW278_05650, bglX, HW278_07440.
  Naringenin 7-O-beta-D-glucoside => Naringenin. Naringenin 7-O-beta-D-glucoside + H2O <=> Naringenin + beta-D-Glucose (R13081, EC 3.2.1.21). Catalysed by beta-glucosidase: HW278_03520, HW278_05650, bglX, HW278_07440.

This pathway is Degradation of flavonoids - Capnocytophaga sp. oral taxon 902.
KEGG pathway capo00946
Class: Metabolism > Biosynthesis of other secondary metabolites
